Pathway: Histidine metabolism - Zymomonas mobilis subsp. mobilis ATCC 10988
KEGG pathway zmm00340
Organism: Zymomonas mobilis subsp. mobilis ATCC 10988 (Prokaryotes > Bacteria > Alphaproteobacteria > Zymomonas)
Derived from the reference map by orthology, which does not show that the pathway is active here.
Class: Metabolism > Amino acid metabolism

[Histidine biosynthesis, PRPP => histidine (module M00026, complete in this genome)]
1. 5-Phospho-alpha-D-ribose 1-diphosphate <=> 1-(5-Phospho-D-ribosyl)-ATP. 1-(5-Phospho-D-ribosyl)-ATP + Diphosphate <=> ATP + 5-Phospho-alpha-D-ribose 1-diphosphate (R01071, EC 2.4.2.17). Catalysed by ATP phosphoribosyltransferase: Zmob_1580; ATP phosphoribosyltransferase regulatory subunit: Zmob_1454.
2. 1-(5-Phospho-D-ribosyl)-ATP => Phosphoribosyl-AMP. 1-(5-Phospho-D-ribosyl)-ATP + H2O <=> Phosphoribosyl-AMP + Diphosphate (R04035, EC 3.6.1.31). Catalysed by phosphoribosyl-ATP pyrophosphohydrolase: Zmob_1622.
3. Phosphoribosyl-AMP => 5-(5-Phospho-D-ribosylaminoformimino)-1-(5-phosphoribosyl)-imidazole-4-carboxamide. Phosphoribosyl-AMP + H2O <=> 5-(5-Phospho-D-ribosylaminoformimino)-1-(5-phosphoribosyl)-imidazole-4-carboxamide (R04037, EC 3.5.4.19). Catalysed by phosphoribosyl-AMP cyclohydrolase: Zmob_0152.
4. 5-(5-Phospho-D-ribosylaminoformimino)-1-(5-phosphoribosyl)-imidazole-4-carboxamide <=> N-(5'-Phospho-D-1'-ribulosylformimino)-5-amino-1-(5''-phospho-D-ribosyl)-4-imidazolecarboxamide (R04640, EC 5.3.1.16). Catalysed by phosphoribosylformimino-5-aminoimidazole carboxamide ribotide isomerase: Zmob_1620.
5. N-(5'-Phospho-D-1'-ribulosylformimino)-5-amino-1-(5''-phospho-D-ribosyl)-4-imidazolecarboxamide => D-erythro-1-(Imidazol-4-yl)glycerol 3-phosphate. N-(5'-Phospho-D-1'-ribulosylformimino)-5-amino-1-(5''-phospho-D-ribosyl)-4-imidazolecarboxamide + L-Glutamine <=> D-erythro-1-(Imidazol-4-yl)glycerol 3-phosphate + 1-(5'-Phosphoribosyl)-5-amino-4-imidazolecarboxamide + L-Glutamate (R04558, EC 4.3.2.10). Catalysed by imidazole glycerol-phosphate synthase subunit HisF: Zmob_1621; imidazole glycerol-phosphate synthase subunit HisH: Zmob_1619.
6. D-erythro-1-(Imidazol-4-yl)glycerol 3-phosphate => 3-(Imidazol-4-yl)-2-oxopropyl phosphate. D-erythro-1-(Imidazol-4-yl)glycerol 3-phosphate <=> 3-(Imidazol-4-yl)-2-oxopropyl phosphate + H2O (R03457, EC 4.2.1.19). Catalysed by imidazoleglycerol-phosphate dehydratase: Zmob_1618.
7. 3-(Imidazol-4-yl)-2-oxopropyl phosphate <=> L-Histidinol phosphate. L-Histidinol phosphate + 2-Oxoglutarate <=> 3-(Imidazol-4-yl)-2-oxopropyl phosphate + L-Glutamate (R03243, EC 2.6.1.9). Catalysed by histidinol-phosphate aminotransferase: Zmob_1197, Zmob_0956, Zmob_1746, Zmob_1087.
8. L-Histidinol phosphate => L-Histidinol. L-Histidinol phosphate + H2O <=> L-Histidinol + Orthophosphate (R03013, EC 3.1.3.15). Catalysed by histidinol-phosphatase: Zmob_1605.
9. L-Histidinol => L-Histidinal. L-Histidinol + NAD+ <=> L-Histidinal + NADH + H+ (R03012, EC 1.1.1.23). Catalysed by histidinol dehydrogenase: Zmob_1579.
10. L-Histidinal => L-Histidine. L-Histidinal + H2O + NAD+ <=> L-Histidine + NADH + H+ (R01163, EC 1.1.1.23). Catalysed by histidinol dehydrogenase: Zmob_1579.

[Modules complete in this genome]
* Histidine biosynthesis, PRPP => histidine (M00026)
